EMBL GEMs Ruminococcus albus 7 DSM 20455: Nucleotides
Organism: Ruminococcus albus 7 DSM 20455
3 reactions and 1 gene.
The model file names no subsystems; reactions are grouped by the subsystem or pathway that their identifiers have in BiGG, VMH, KEGG or MetaCyc, so a group may be only a fragment of its pathway.

1. Adenylate kinase (d form) (ADKd)
   DAMP + DATP <-> 2 DADP  (cytosol)
   Genes: WP_013496816.1

2. Adenylate kinase (CPK1)
   CMP + CTP <-> 2 CDP  (cytosol)
   Genes: WP_013496816.1

3. Adenylate kinase (CYTK2_1)
   CTP + DCMP <-> CDP + DCDP  (cytosol)
   Genes: WP_013496816.1